GCF_000203855.3_ASM20385v3_genomic (zimmmermann-kogadeeva-group/GEMsembler): menaquinol-7 biosynthesis
Organism: an organism or community that the file does not name
3 reactions and 1 gene.

1. rxn04674, EC 2.1.1.163
   S-Adenosyl-L-methionine + Demethylphylloquinone => H+ + S-Adenosyl-homocysteine + Vitamin K1  (cytosol)
   Genes: NC_004567.2_3043598_3044275

2. S-adenosylmethione:2-demthylmenaquinole methyltransferase (menaquinone 8), EC 2.1.1.163
   S-Adenosyl-L-methionine + 2-Demethylmenaquinol 8 => H+ + S-Adenosyl-homocysteine + Menaquinol 8  (cytosol)
   Genes: NC_004567.2_3043598_3044275

3. RXN-9220, EC 2.1.1.163
   S-Adenosyl-L-methionine + 2-[(2E,6E,10E,14E,18E)-3,7,11,15,19,23-hexamethyltetracosa-2,6,10,14,18,22-hexaen-1-yl]naphthalene-1,4-diol => H+ + S-Adenosyl-homocysteine + Menaquinol6  (cytosol)
   Genes: NC_004567.2_3043598_3044275